guadinomine B biosynthesis in an organism or community that the file does not name
Subsystem of ec042 (PaulineGHG/aucomana), a genome-scale metabolic model of an organism or community that the file does not name. It holds 3 reactions and 5 genes.

- hydrogencarbonate + ATP -> ADP + carboxyphosphate in the cytosol. carbamoyl-phosphate synthase, encoded by (EC042_0034) or (EC042_0035).
- carboxyphosphate + ammonium -> carbamate + phosphate + 2 H+ in the cytosol. carbamoyl-phosphate synthase, encoded by (EC042_0034) or (EC042_0035).
- carbamate + ATP <-> carbamoyl phosphate + ADP in the cytosol. carbamate kinase, encoded by (EC042_0358) or (EC042_3085) or (EC042_0034) or (EC042_0564) or (EC042_0035).

Genes: EC042_0358, EC042_3085, EC042_0034, EC042_0564, EC042_0035